One subsystem of Oscillatoria-nigro-viridis (paromita98/RECONSTRUCTION-OF-GENOME-SCALE-METABOLIC-MODEL), a genome-scale metabolic model of an organism or community that the file does not name: 7 reactions and 3 genes.

1. L-Aspartate:2-oxoglutarate aminotransferase, EC 2.6.1.1
   2-Oxoglutarate + L-Aspartate <-> L-Glutamate + Oxaloacetate  (cytosol)
   Genes: NC_019729_1_1965536_1966696
   KEGG R00355; MetaNetX MNXR96079

2. L-Phenylalanine:2-oxoglutarate aminotransferase, EC 2.6.1.1, 2.6.1.57, 2.6.1.27
   2-Oxoglutarate + L-Phenylalanine <-> L-Glutamate + Phenylpyruvate  (cytosol)
   Genes: NC_019729_1_1965536_1966696 or NC_019729_1_4043590_4044735
   MetaNetX MNXR102631

3. L-Tyrosine:2-oxoglutarate aminotransferase, EC 2.6.1.1
   2-Oxoglutarate + L-Tyrosine <-> L-Glutamate + p-hydroxyphenylpyruvate  (cytosol)
   Genes: NC_019729_1_1965536_1966696 or NC_019729_1_4043590_4044735
   KEGG R00734; MetaNetX MNXR105000

4. L-Cysteine:2-oxoglutarate aminotransferase, EC 2.6.1.1
   2-Oxoglutarate + L-Cysteine <-> L-Glutamate + Mercaptopyruvate  (cytosol)
   Genes: NC_019729_1_1965536_1966696 or NC_019729_1_7356556_7355411
   KEGG R00895, R00896; MetaNetX MNXR96990

5. L-Cysteate:2-oxoglutarate aminotransferase, EC 2.6.1.1
   2-Oxoglutarate + L-Cysteate <-> L-Glutamate + 3-Sulfopyruvate  (cytosol)
   Genes: NC_019729_1_1965536_1966696
   KEGG R02433; MetaNetX MNXR95161

6. 3-Sulfino-L-alanine:2-oxoglutarate aminotransferase, EC 2.6.1.1
   2-Oxoglutarate + 3-Sulfinoalanine <-> L-Glutamate + 3-Sulfinopyruvate  (cytosol)
   Genes: NC_019729_1_1965536_1966696
   KEGG R02619; MetaNetX MNXR107620

7. L-erythro-4-Hydroxyglutamate:2-oxoglutarate aminotransferase, EC 2.6.1.1
   2-Oxoglutarate + (2S,4R)-2-amino-4-hydroxypentanedioate <-> L-Glutamate + (2R)-2-hydroxy-4-oxopentanedioate  (cytosol)
   Genes: NC_019729_1_1965536_1966696

Subsystem: sulfolactate degradation III